iJL197 (jclachance/iJL208): Reactions with no subsystem
Organism: an organism or community that the file does not name
4 reactions and 1 gene.

- GTP + H+ + D-Mannose 1-phosphate → GDP-D-mannose + Phosphate in the cytosol. Mannose-1-phosphate guanylyltransferase (GDP) (EC 2.7.7.22), encoded by Mfl278.
- ATP + D-Tagatose 6-phosphate ⇌ ADP + H+ + D-Tagatose 1,6-biphosphate in the cytosol. Phosphofructokinase tagatose (EC 2.7.1.11, 2.7.1.144, 2.7.1.56), no gene assigned.
- ATP + Sedoheptulose 7-phosphate ⇌ ADP + H+ + Sedoheptulose 1,7-bisphosphate in the cytosol. Phosphofructokinase Sedoheptulose (EC 2.7.1, 2.7.1.11), no gene assigned.
- H+ [extracellular space] + L-Rhamnose [extracellular space] ⇌ H+ [cytosol] + L-Rhamnose [cytosol]. L-rhamnose transport via proton symport, no gene assigned.